Geraniol degradation in Paucilactobacillus hokkaidonensis JCM 18461
Subsystem of Lactobacillus hokkaidonensis LOOC260 (Tjmoutinho/Lactobacillus), a genome-scale metabolic model of Paucilactobacillus hokkaidonensis JCM 18461. It holds 5 reactions and 4 genes.
The model file names no subsystems; reactions are grouped by the subsystem or pathway that their identifiers have in BiGG, VMH, KEGG or MetaCyc, so a group may be only a fragment of its pathway.

reaction | equation | compartment | EC | gene rule | PMID
rxn07875_c: rxn07875 | H2O + NAD + Geranial ⇌ NADH + 2 H+ + Geranic acid | cytosol | 1.2.1.-, 1.2.1.86 | 1193095_._6_._peg_._1897 or 1193095_._6_._peg_._195 | -
rxn07879_c: 3-hydroxy-3-(4-methylpent-3-en-1-yl)glutaryl-CoA acetate-lyase (7-methyl-3-oxooct-6-enoyl-CoA-forming) | 3-Hydroxy-3-(4-methylpent-3-en-1-yl)glutaryl-CoA ⇌ Acetate + 7-Methyl-3-oxo-6-octenoyl-CoA | cytosol | 4.1.3.26, 4.1.3.4 | 1193095_._6_._peg_._2278 | -
rxn07876_c: rxn07876 | H2O + NAD + (R)-(+)-Citronellal ⇌ NADH + 2 H+ + Citronellate | cytosol | 1.2.1.- | 1193095_._6_._peg_._1897 or 1193095_._6_._peg_._195 | -
rxn07885_c: rxn07885 | H2O + NAD + (S)-(-)-Citronellal ⇌ NADH + 2 H+ + Citronellate | cytosol | 1.2.1.- | 1193095_._6_._peg_._1897 or 1193095_._6_._peg_._195 | -
rxn07883_c: 3-hydroxy-5-methylhex-4-enoyl-CoA:NAD+ oxidoreductase | NAD + 3-Hydroxy-5-methylhex-4-enoyl-CoA ⇌ NADH + H+ + 5-Methyl-3-oxo-4-hexenoyl-CoA | cytosol | 1.1.1.35 | 1193095_._6_._peg_._1846 | -

Genes: 1193095_._6_._peg_._1897, 1193095_._6_._peg_._195, 1193095_._6_._peg_._2278, 1193095_._6_._peg_._1846